Reactions with no subsystem in an organism or community that the file does not name (part 53 of 226)
Subsystem of Universal-model-MNXref-all (YunliEricHsieh/IMIC), a genome-scale metabolic model of an organism or community that the file does not name. It holds 64337 reactions.

14172. MNXR147792_c
   NADP(+) + a 1-acyl-sn-glycero-3-phosphate <-> a 1-acylglycerone 3-phosphate + NADPH  (cytosol)

14173. MNXR138228_c
   Rtotalcoa c + dihydroxyacetone phosphate <-> CoA + a 1-acylglycerone 3-phosphate  (cytosol)

14174. MNXR147134_c
   CoA + a 1-acylglycerone 3-phosphate <-> Acyl-CoA + dihydroxyacetone phosphate  (cytosol)

14175. MNXR146911_c
   cis-2-enoyl-CoA + NADPH <-> NADP(+) + Acyl-CoA  (cytosol)

14176. MNXR112877_c
   H(+) + docosanoate + O2 + NADPH <-> NADP(+) + 22-hydroxydocosanoate + H2O  (cytosol)

14177. MNXR112883_c
   2 H(+) + 16-hydroxyhexadecanoate + O2 + NADPH <-> NADP(+) + 10,16-Dihydroxyhexadecanoic acid + H2O  (cytosol)

14178. MNXR112907_c
   NADP(+) + an n-alkanal + Acyl-carrier protein <-> Long-chain acyl-[acyl-carrier protein] + NADPH  (cytosol)

14179. MNXR112906_c
   NADH + Long-chain acyl-[acyl-carrier protein] <-> an n-alkanal + Acyl-carrier protein + NAD(+)  (cytosol)

14180. MNXR113880_c
   [Protein]-S-(long-chain-acyl)-L-cysteine + NADPH <-> NADP(+) + an n-alkanal + [Protein]-L-cysteine  (cytosol)

14181. MNXR112932_c
   H(+) + 9H-carbazole + O2 + NADPH <-> 2'-aminobiphenyl-2,3-diol + NADP(+)  (cytosol)

14182. MNXR139368_c
   2'-aminobiphenyl-2,3-diol + O2 <-> 2-Hydroxy-6-oxo-(2'-aminophenyl)-hexa-2,4-dienoate  (cytosol)

14183. MNXR139362_c
   2 H(+) + (2E)-2-hydroxypenta-2,4-dienoate + anthranilate <-> 2-Hydroxy-6-oxo-(2'-aminophenyl)-hexa-2,4-dienoate + H2O  (cytosol)

14184. MNXR149215_c
   H(+) + NADH + 9H-carbazole + O2 <-> 2'-aminobiphenyl-2,3-diol + NAD(+)  (cytosol)

14185. MNXR110201_c
   H(+) + NADH + (1S,4R)-isodihydrocarvone <-> (1S,2R,4R)-neoisodihydrocarveol + NAD(+)  (cytosol)

14186. MNXR134626_c
   (1S,4R)-isodihydrocarvone <-> (1S,2R,4R)-neoisodihydrocarveol  (cytosol)

14187. MNXR181128_c
   H(+) + NADPH + Phellandral <-> (1S,2R,4R)-neoisodihydrocarveol + NADP(+)  (cytosol)

14188. MNXR181129_c
   H(+) + NADH + Phellandral <-> (1S,2R,4R)-neoisodihydrocarveol + NAD(+)  (cytosol)

14189. MNXR181130_c
   (1S,2R,4R)-neoisodihydrocarveol + NADP(+) <-> (R)-(+)-citronellal + NADPH  (cytosol)

14190. MNXR181100_c
   (1R,2R,4R)-dihydrocarveol + NADP(+) <-> (R)-(+)-citronellal + NADPH  (cytosol)

14191. MNXR181101_c
   NADH + (R)-(+)-citronellal <-> (1R,2R,4R)-dihydrocarveol + NAD(+)  (cytosol)

14192. MNXR134620_c
   (1R,4R)-dihydrocarvone <-> (1R,2R,4R)-dihydrocarveol  (cytosol)

14193. MNXR181098_c
   (1R,2R,4R)-dihydrocarveol + NADP(+) <-> H(+) + NADPH + Phellandral  (cytosol)

14194. MNXR181099_c
   H(+) + NADH + Phellandral <-> (1R,2R,4R)-dihydrocarveol + NAD(+)  (cytosol)

14195. MNXR181102_c
   (1R,2R,4R)-dihydrocarveol + NADP(+) <-> (S)-(-)-citronellal + NADPH  (cytosol)

14196. MNXR181042_c
   H(+) + NADH + (S)-(-)-citronellal <-> (-)-menthol + NAD(+)  (cytosol)

14197. MNXR181043_c
   (-)-menthol + NADP(+) <-> decanal + NADPH  (cytosol)

14198. MNXR131478_c
   H(+) + NADH + decanal <-> NAD(+) + decan-1-ol  (cytosol)

14199. MNXR167432_c
   1-O-decyl-(9Z)-octadecenoate + CoA <-> (9Z)-octadecenoyl-CoA + decan-1-ol  (cytosol)

14200. MNXR118023_c
   H(+) + (9Z)-octadecenoyl-CoA + malonyl-CoA <-> CO2 + CoA + (11Z)-3-oxoicosenoyl-CoA  (cytosol)

14201. MNXR118709_c
   (3R)-hydroxy-(11Z)-eicosenoyl-CoA + NADP(+) <-> H(+) + NADPH + (11Z)-3-oxoicosenoyl-CoA  (cytosol)

14202. MNXR118712_c
   (9Z)-octadecenoyl-CoA + 2 a reduced b-type cytochrome + O2 <-> (12R)-hydroxy-(9Z)-octadecenoyl-CoA + 2 an oxidized b-type cytochrome + H2O  (cytosol)

14203. MNXR118715_c
   H(+) + malonyl-CoA + (12R)-hydroxy-(9Z)-octadecenoyl-CoA <-> CO2 + 3-oxo-lesqueroloyl-CoA + CoA  (cytosol)

14204. MNXR118716_c
   H(+) + 3-oxo-lesqueroloyl-CoA + NADPH <-> 3R-hydroxy-lesqueroloyl-CoA + NADP(+)  (cytosol)

14205. MNXR118717_c
   3R-hydroxy-lesqueroloyl-CoA <-> trans-lesqueroloyl-CoA + H2O  (cytosol)

14206. MNXR118718_c
   lesqueroloyl-CoA + NADP(+) <-> H(+) + trans-lesqueroloyl-CoA + NADPH  (cytosol)

14207. MNXR112940_c
   3-iodo-L-tyrosine + NADPH <-> NADP(+) + iodide + L-tyrosine  (cytosol)

14208. MNXR112941_c
   3-iodo-L-tyrosine + NADP(+) + iodide <-> H(+) + 3,5-diiodo-L-tyrosine + NADPH  (cytosol)

14209. MNXR100793_c
   3,3',5-triiodo-L-thyronine + 2-aminoprop-2-enoate + 2 H2O <-> H(+) + 3-iodo-L-tyrosine + 3,5-diiodo-L-tyrosine + H2O2  (cytosol)

14210. MNXR138528_c
   3-iodo-L-tyrosine + diiodine <-> 2 H(+) + iodide + 3,5-diiodo-L-tyrosine  (cytosol)

14211. MNXR107741_c
   2 H(+) + 2 iodide + H2O2 <-> diiodine + 2 H2O  (cytosol)

14212. MNXR112062_c
   [Thyroglobulin]-L-tyrosine + diiodine <-> Thyroglobulin 3-Iodotyrosine + iodide  (cytosol)

14213. MNXR112063_c
   Thyroglobulin 3,5-diiodotyrosine + iodide <-> Thyroglobulin 3-Iodotyrosine + diiodine  (cytosol)

14214. MNXR112064_c
   Thyroglobulin triiodothyronine + Thyroglobulin dehydroalanine + 2 H2O <-> Thyroglobulin 3,5-diiodotyrosine + Thyroglobulin 3-Iodotyrosine + H2O2  (cytosol)

14215. MNXR112065_c
   2 Thyroglobulin 3,5-diiodotyrosine + H2O2 <-> Thyroglobulin dehydroalanine + Thyroglobulin L-thyroxine + 2 H2O  (cytosol)

14216. MNXR112067_c
   L-thyroxine <-> Thyroglobulin L-thyroxine  (cytosol)

14217. MNXR136802_c
   2 Thyroglobulin 3,5-diiodotyrosine + H2O2 <-> Thyroglobulin dehydroalanine + Thyroglobulin L-thyroxine + 2 H2O  (cytosol)

14218. MNXR136801_c
   Thyroglobulin triiodothyronine + Thyroglobulin dehydroalanine + 2 H2O <-> Thyroglobulin 3,5-diiodotyrosine + Thyroglobulin 3-Iodotyrosine + H2O2  (cytosol)

14219. MNXR136800_c
   Thyroglobulin 3,5-diiodotyrosine + HI <-> Thyroglobulin 3-Iodotyrosine + diiodine  (cytosol)

14220. MNXR136799_c
   Thyroglobulin 3-Iodotyrosine + HI <-> Thyroglobulin L-tyrosine + diiodine  (cytosol)

14221. MNXR136798_c
   Thyroglobulin L-tyrosine <-> L-Tyrosyl-tRNA(Tyr)  (cytosol)

14222. MNXR146618_c
   diphosphate + AMP + L-Tyrosyl-tRNA(Tyr) <-> ATP + L-tyrosine + a tRNATyr  (cytosol)

14223. MNXR112319_c
   betalamic acid + L-tyrosine <-> Portulacaxanthin II + H2O  (cytosol)

14224. MNXR191906_c
   L-dehydroascorbic acid + Dopaxanthin + H2O <-> H(+) + L-ascorbate + O2 + Portulacaxanthin II  (cytosol)

14225. MNXR140025_c
   2 H(+) + ATP + L-ascorbate <-> ADP + L-ascorbic acid 2-phosphate  (cytosol)

14226. MNXR140061_c
   L-galactono-1,4-lactone + 2 an oxidized c-type cytochrome <-> L-ascorbate + 2 a reduced c-type cytochrome  (cytosol)

14227. MNXR140127_c
   2 monodehydro-L-ascorbate radical + a [protein] C-terminal (2S)-2-hydroxyglycine + H2O <-> a [protein] C-terminal glycine + 2 L-ascorbate + O2  (cytosol)

14228. MNXR115528_c
   an N-terminal L-phenylalanyl-[type IV prepilin] + a [protein] C-terminal glycine <-> a type IV prepilin + H2O  (cytosol)

14229. MNXR174478_c
   an N-terminal L-phenylalanyl-[type IV prepilin] + Peptides <-> a type IV prepilin  (cytosol)

14230. MNXR187922_c
   Peptides-holder + an N-terminal L-phenylalanyl-[type IV prepilin] <-> a type IV prepilin + H2O  (cytosol)

14231. MNXR175488_c
   a [protein] C-terminal glycine + H2O <-> glycine + Peptides  (cytosol)

14232. MNXR118240_c
   glycine + S-(4-hydroxy-nonenal-3-yl)-L-cysteine <-> S-(4-hydroxy-nonenal-3-yl)-L-cysteinylglycine + H2O  (cytosol)

14233. MNXR118239_c
   L-glutamate + S-(4-hydroxy-nonenal-3-yl)-L-cysteinylglycine <-> (glutathion-S-yl)-4-hydroxy-2-nonenal + H2O  (cytosol)

14234. MNXR118238_c
   glutathione + (E)-4-hydroxynon-2-enal <-> (glutathion-S-yl)-4-hydroxy-2-nonenal  (cytosol)

14235. MNXR119526_c
   glycine + 3-phenylpropanoyl-CoA <-> CoA + Phenylpropionylglycine  (cytosol)

14236. MNXR119527_c
   glycine + (E)-cinnamoyl-CoA <-> N-cinnamoylglycine + CoA  (cytosol)

14237. MNXR119544_c
   3-benzyl-3,6 -bis(cysteinyl)- 6-(hydroxymethyl)-diketopiperazine + 2 glycine <-> 3-benzyl-3,6 -bis(cysteinylglycine)- 6-(hydroxymethyl)-diketopiperazine + 2 H2O  (cytosol)

14238. MNXR140574_c
   3-benzyl-3,6 -bis(cysteinylglycine)- 6-(hydroxymethyl)-diketopiperazine + 2 5-oxo-L-proline <-> 3-benzyl-3,6 -bis(glutathione)- 6-(hydroxymethyl)-diketopiperazine  (cytosol)

14239. MNXR119542_c
   3-benzyl-3,6 -bis(glutathione)- 6-(hydroxymethyl)-diketopiperazine + 2 H2O <-> 3-benzyl-3,6-dihydroxy-6-(hydroxymethyl)-diketopiperazine + 2 glutathione  (cytosol)

14240. MNXR119541_c
   3-benzyl-3,6-dihydroxy-6-(hydroxymethyl)-diketopiperazine + 2 an oxidized flavin + 2 H2O <-> cyclo(L-phenylalanyl-L-seryl) + 2 a reduced flavin + 2 O2  (cytosol)

14241. MNXR119540_c
   2 H(+) + cyclo(L-phenylalanyl-L-seryl) + 2 ADP + 2 phosphate <-> 2 ATP + L-serine + L-phenylalanine  (cytosol)

14242. MNXR103272_c
   2 H(+) + CMP + Phosphatidylserine (dioctadec-11-enoyl, n-C18:1) <-> CDP-1,2-dioctadec-11-enoylglycerol + L-serine  (cytosol)

14243. MNXR102596_c
   CMP + Phosphatidylglycerophosphate (dioctadec-11-enoyl, n-C18:1) <-> sn-glycerol 3-phosphate + CDP-1,2-dioctadec-11-enoylglycerol  (cytosol)

14244. MNXR102578_c
   CMP + Phosphatidyl glycerol phosphate (homo sapiens) <-> CDP diacylglycerol (homo sapiens) + sn-glycerol 3-phosphate  (cytosol)

14245. MNXR189947_c
   CTP + Phosphatidic acid (homo sapiens) <-> diphosphate + CDP diacylglycerol (homo sapiens)  (cytosol)

14246. MNXR96527_c
   CMP + Phosphatidylinositol (homo sapiens) <-> CDP diacylglycerol (homo sapiens) + myo-inositol  (cytosol)

14247. MNXR96795_c
   CMP + Cardiolipin <-> CDP diacylglycerol (homo sapiens) + Phosphatidylglycerol (homo sapiens)  (cytosol)

14248. MNXR138554_c
   Phosphatidylglycerol (homo sapiens) + H2O <-> 1 acyl phosphoglycerol + R total 2 position  (cytosol)

14249. MNXR138022_c
   1-alkyl 2-acylglycerol 3-phosphate + H2O <-> R total 2 position + 1-O-alkylglycerone 3-phosphate  (cytosol)

14250. MNXR138552_c
   2-Acylglycerol + H2O <-> R total 2 position + glycerol  (cytosol)

14251. MNXR138553_c
   Monoacylglycerol 2 + H2O <-> R total 2 position + glycerol  (cytosol)

14252. MNXR138555_c
   1 acyl phosphoglycerol + R total 2 position <-> Phosphatidylglycerol(1-) + H2O  (cytosol)

14253. MNXR102584_c
   Phosphatidylglycerol(1-) + phosphate <-> Phosphatidyl glycerol phosphate + H2O  (cytosol)

14254. MNXR102580_c
   CMP + Phosphatidyl glycerol phosphate <-> sn-glycerol 3-phosphate + CDP-diacylglycerol(2-)  (cytosol)

14255. MNXR102598_c
   CMP + Phosphatidylglycerophosphate (dioctadec-9-12-dienoyl, n-C18 2) <-> CDP-1,2-dioctadec-9-12-dienoylglycerol + sn-glycerol 3-phosphate  (cytosol)

14256. MNXR97163_c
   CTP + 1,2-dioctadec-9-12-dienoyl-sn-glycerol 3-phosphate <-> diphosphate + CDP-1,2-dioctadec-9-12-dienoylglycerol  (cytosol)

14257. MNXR102599_c
   CMP + Phosphatidylglycerophosphate (dioctadec-6-9-12-trienoyl, n-C18 3) <-> CDP-1,2-dioctadec-6-9-12-trienoylglycerol + sn-glycerol 3-phosphate  (cytosol)

14258. MNXR97164_c
   CTP + 1,2-dioctadec-6-9-12-trienoyl-sn-glycerol 3-phosphate <-> diphosphate + CDP-1,2-dioctadec-6-9-12-trienoylglycerol  (cytosol)

14259. MNXR102600_c
   CMP + Phosphatidylglycerophosphate (dioctadec-9-12-15-trienoyl, n-C18 3) <-> CDP-1,2-dioctadec-9-12-15-trienoylglycerol + sn-glycerol 3-phosphate  (cytosol)

14260. MNXR97165_c
   CTP + 1,2-dioctadec-9-12-15-trienoyl-sn-glycerol 3-phosphate <-> diphosphate + CDP-1,2-dioctadec-9-12-15-trienoylglycerol  (cytosol)

14261. MNXR102601_c
   CMP + Phosphatidylglycerophosphate (dioctadec-6-9-12-15-tetraenoyl, n-C18 4) <-> CDP-1,2-dioctadec-6-9-12-15-tetraenoylglycerol + sn-glycerol 3-phosphate  (cytosol)

14262. MNXR97166_c
   CTP + 1,2-dioctadec-6-9-12-15-tetraenoyl-sn-glycerol 3-phosphate <-> diphosphate + CDP-1,2-dioctadec-6-9-12-15-tetraenoylglycerol  (cytosol)

14263. MNXR115189_c
   diphosphate + glycerol <-> H(+) + sn-glycerol 3-phosphate + phosphate  (cytosol)

14264. MNXR115302_c
   H(+) + sn-glycerol 3-phosphate <-> glycerol 1,2-cyclic phosphate + H2O  (cytosol)

14265. MNXR147732_c
   H(+) + glycerol 1-phosphate <-> glycerol 1,2-cyclic phosphate + H2O  (cytosol)

14266. MNXR147733_c
   H(+) + sn-glycerol 1-phosphate <-> glycerol 1,2-cyclic phosphate + H2O  (cytosol)

14267. MNXR116526_c
   sn-glycerol 3-phosphate + a 1,2-diacyl-sn-glycerol <-> phosphatidylglycerol 12:0 + H2O  (cytosol)

14268. MNXR116119_c
   phosphatidylglycerol 12:0 + phosphate <-> 1-(3-sn-phosphatidyl)-sn-glycerol 3-phosphate + H2O  (cytosol)

14269. MNXR123222_c
   ATP + phosphatidylglycerol 12:0 <-> ADP + 1-(3-sn-phosphatidyl)-sn-glycerol 3-phosphate  (cytosol)

14270. MNXR147431_c
   CMP + 1-(3-sn-phosphatidyl)-sn-glycerol 3-phosphate <-> sn-glycerol 3-phosphate + a CDP-diacylglycerol  (cytosol)

14271. MNXR118274_c
   2-C22:0-DCA-LPA + CoA <-> 22-carboxy-docosanoyl-CoA + sn-glycerol 3-phosphate  (cytosol)

14272. MNXR117382_c
   2 H(+) + 22-carboxy-docosanoyl-CoA + NADPH <-> 22-oxo-docosanoyl-CoA + NADP(+) + H2O  (cytosol)

14273. MNXR117381_c
   22-hydroxy-docosanoyl-CoA + NADP(+) <-> H(+) + 22-oxo-docosanoyl-CoA + NADPH  (cytosol)

14274. MNXR112973_c
   2 H(+) + cis-3,4-dehydroadipyl-CoA + NADPH <-> (3Z)-6-oxohex-3-enoyl-CoA + NADP(+) + H2O  (cytosol)

14275. MNXR131372_c
   2 H(+) + 3,4-Dehydroadipyl-CoA + NADPH <-> (3Z)-6-oxohex-3-enoyl-CoA + NADP(+) + H2O  (cytosol)

14276. MNXR131550_c
   5 H(+) + (3Z)-6-oxohex-3-enoyl-CoA + formate <-> 2,3-dihydroxy-2,3-dihydrobenzoyl-CoA + H2O  (cytosol)

14277. MNXR131840_c
   5 H(+) + benzoyl-CoA + O2 + NADPH <-> NADP(+) + 2,3-dihydroxy-2,3-dihydrobenzoyl-CoA  (cytosol)

14278. MNXR113163_c
   H(+) + 1'-hydroxyversicolorone + NADPH <-> (2S)-versicolorone + NADP(+)  (cytosol)

14279. MNXR113816_c
   H(+) + (2S)-versicolorone + O2 + NADPH <-> NADP(+) + (3S)-versiconol acetate + H2O  (cytosol)

14280. MNXR113221_c
   2 H(+) + 1-hydroxy-2-naphthoate + O2 + NADPH <-> CO2 + NADP(+) + naphthalene-1,2-diol + H2O  (cytosol)

14281. MNXR113324_c
   H(+) + (6E)-8-oxogeranial + NADPH <-> NADP(+) + (6E)-8-hydroxygeranial  (cytosol)

14282. MNXR113326_c
   H(+) + (6E)-8-oxogeranial + NADPH <-> NADP(+) + (6E)-8-oxogeraniol  (cytosol)

14283. MNXR113329_c
   H(+) + benzil + NADPH <-> NADP(+) + (S)-benzoin  (cytosol)

14284. MNXR173075_c
   2 benzaldehyde <-> (S)-benzoin  (cytosol)

14285. MNXR113330_c
   H(+) + benzil + NADPH <-> NADP(+) + (R)-benzoin  (cytosol)

14286. MNXR113350_c
   H(+) + scyllo-inosose + NADPH <-> NADP(+) + scyllo-inositol  (cytosol)

14287. MNXR113375_c
   H(+) + fenchone + NADPH <-> NADP(+) + (1S,2S,4R)-endo-fenchol  (cytosol)

14288. MNXR113377_c
   H(+) + NADPH + (+)-beta-thujone <-> NADP(+) + (+)-Thujan-3-ol  (cytosol)

14289. MNXR113421_c
   H(+) + O2 + NADPH + (1Z,2S)-2-methylbutanal oxime <-> NADP(+) + (2R)-2-hydroxy-2-methylbutanenitrile + 2 H2O  (cytosol)

14290. MNXR113423_c
   H(+) + O2 + NADPH + (Z)-2-methylpropanal oxime <-> 2-hydroxy-2-methylpropanenitrile + NADP(+) + 2 H2O  (cytosol)

14291. MNXR113425_c
   linamarin + H2O <-> beta-D-glucose + 2-hydroxy-2-methylpropanenitrile  (cytosol)

14292. MNXR107082_c
   beta-D-glucose <-> alpha-D-glucose  (cytosol)

14293. MNXR101503_c
   alpha-D-glucose + Asn(-b1)GlcNAc(4-b1)GlcNAc(4-b1)Man[(6-a1)Man[(6-a1)Man(2-a1)Man](3-a1)Man(2-a1)Man](3-a1)Man(2-a1)Man(2-a1)Man(3-a1)Glc <-> Asn(-b1)GlcNAc(4-b1)GlcNAc(4-b1)Man[(6-a1)Man[(6-a1)Man(2-a1)Man](3-a1)Man(2-a1)Man](3-a1)Man(2-a1)Man(2-a1)Man(3-a1)Glc(3-a1)Glc + H2O  (cytosol)

14294. MNXR138596_c
   beta-D-glucose + Asn(-b1)GlcNAc(4-b1)GlcNAc(4-b1)Man[(6-a1)Man[(6-a1)Man(2-a1)Man](3-a1)Man(2-a1)Man](3-a1)Man(2-a1)Man(2-a1)Man(3-a1)Glc <-> Asn(-b1)GlcNAc(4-b1)GlcNAc(4-b1)Man[(6-a1)Man[(6-a1)Man(2-a1)Man](3-a1)Man(2-a1)Man](3-a1)Man(2-a1)Man(2-a1)Man(3-a1)Glc(3-a1)Glc + H2O  (cytosol)

14295. MNXR101509_c
   alpha-D-glucose + Asn(-b1)GlcNAc(4-b1)GlcNAc(4-b1)Man[(6-a1)Man[(6-a1)Man(2-a1)Man](3-a1)Man(2-a1)Man](3-a1)Man(2-a1)Man(2-a1)Man <-> Asn(-b1)GlcNAc(4-b1)GlcNAc(4-b1)Man[(6-a1)Man[(6-a1)Man(2-a1)Man](3-a1)Man(2-a1)Man](3-a1)Man(2-a1)Man(2-a1)Man(3-a1)Glc + H2O  (cytosol)

14296. MNXR138597_c
   beta-D-glucose + Asn(-b1)GlcNAc(4-b1)GlcNAc(4-b1)Man[(6-a1)Man[(6-a1)Man(2-a1)Man](3-a1)Man(2-a1)Man](3-a1)Man(2-a1)Man(2-a1)Man <-> Asn(-b1)GlcNAc(4-b1)GlcNAc(4-b1)Man[(6-a1)Man[(6-a1)Man(2-a1)Man](3-a1)Man(2-a1)Man](3-a1)Man(2-a1)Man(2-a1)Man(3-a1)Glc + H2O  (cytosol)

14297. MNXR106760_c
   alpha-D-glucose + phosphate <-> alpha-D-glucose 1-phosphate + H2O  (cytosol)

14298. MNXR112057_c
   alpha-D-glucose 1-phosphate + NH4(+) <-> H(+) + D-glucose + phosphoramidate  (cytosol)

14299. MNXR109972_c
   D-glucose + G00011 <-> G00010 + H2O  (cytosol)

14300. MNXR112436_c
   ADP-alpha-D-glucose + D-glucose <-> H(+) + alpha,alpha-trehalose + ADP  (cytosol)

14301. MNXR102386_c
   alpha,alpha-trehalose + octadecanoate + 4 Tri-methyl lignoceric acid <-> Penta-acyl trehalose + 5 H2O  (cytosol)

14302. MNXR137558_c
   alpha,alpha-trehalose + octadecanoate + 4 tri-methyl-lignoceric-acid-TB <-> Penta-acyl trehalose + 5 H2O  (cytosol)

14303. MNXR143269_c
   alpha,alpha-trehalose + octadecanoate + 4 Tri-methyl lignoceric acid <-> Penta-acyl trehalose + 5 H2O  (cytosol)

14304. MNXR104752_c
   alpha,alpha-trehalose + mycolate + Methoxy mycolate (2 cyclopropanated rings) <-> Trehalose dimycolate (alpha mycolate + methoxymycolate) + 2 H2O  (cytosol)

14305. MNXR104892_c
   alpha,alpha-trehalose + Trehalose dimycolate (alpha mycolate + methoxymycolate) + Trehalose dimycolate (alpha mycolate + methoxymycolate) <-> Tetramycolyl hexaarabinoside (tdm1 + tdm2 +tre) (Mtb) + 2 H2O  (cytosol)

14306. MNXR136396_c
   alpha,alpha-trehalose + Trehalose dimycolate (alpha mycolate + methoxymycolate) <-> Tetramycolyl hexaarabinoside (tdm1 + tdm2 +tre) (Mtb) + 2 H2O  (cytosol)

14307. MNXR104893_c
   alpha,alpha-trehalose + Trehalose dimycolate (alpha mycolate + ketomycolate) + Trehalose dimycolate (alpha mycolate + methoxymycolate) <-> Tetramycolyl hexaarabinoside (tdm1 + tdm3 + tre) (Mtb) + 2 H2O  (cytosol)

14308. MNXR136388_c
   alpha,alpha-trehalose + Trehalose dimycolate (alpha mycolate + methoxymycolate) + Trehalose dimycolate (alpha mycolate + ketomycolate) <-> Tetramycolyl hexaarabinoside (tdm1 + tdm3 + tre) (Mtb) + 2 H2O  (cytosol)

14309. MNXR104894_c
   alpha,alpha-trehalose + Trehalose dimycolate (alpha mycolate + methoxymycolate) + Trehalose dimycolate (alpha mycolate + methoxymycolate) <-> Tetramycolyl hexaarabinoside (tdm1 + tdm4 + tre) (Mtb) + 2 H2O  (cytosol)

14310. MNXR136387_c
   alpha,alpha-trehalose + Trehalose dimycolate (alpha mycolate + methoxymycolate) <-> Tetramycolyl hexaarabinoside (tdm1 + tdm4 + tre) (Mtb) + 2 H2O  (cytosol)

14311. MNXR104753_c
   alpha,alpha-trehalose + mycolate + Methoxy mycolate (1 cyclopropanated ring) <-> Trehalose dimycolate (alpha mycolate + methoxymycolate) + 2 H2O  (cytosol)

14312. MNXR104895_c
   alpha,alpha-trehalose + Trehalose dimycolate (alpha mycolate + ketomycolate) + Trehalose dimycolate (alpha mycolate + methoxymycolate) <-> Tetramycolyl hexaarabinoside (tdm2 + tdm3 + tre) (Mtb) + 2 H2O  (cytosol)

14313. MNXR136384_c
   alpha,alpha-trehalose + Trehalose dimycolate (alpha mycolate + methoxymycolate) + Trehalose dimycolate (alpha mycolate + ketomycolate) <-> Tetramycolyl hexaarabinoside (tdm2 + tdm3 + tre) (Mtb) + 2 H2O  (cytosol)

14314. MNXR104896_c
   alpha,alpha-trehalose + Trehalose dimycolate (alpha mycolate + methoxymycolate) + Trehalose dimycolate (alpha mycolate + methoxymycolate) <-> Tetramycolyl hexaarabinoside (tdm2 + tdm4 + tre) (Mtb) + 2 H2O  (cytosol)

14315. MNXR136394_c
   alpha,alpha-trehalose + Trehalose dimycolate (alpha mycolate + methoxymycolate) <-> Tetramycolyl hexaarabinoside (tdm2 + tdm4 + tre) (Mtb) + 2 H2O  (cytosol)

14316. MNXR104934_c
   alpha,alpha-trehalose + 2 octadecanoate + Tri-methyl lignoceric acid <-> Tri-acyl trehalose + 3 H2O  (cytosol)

14317. MNXR137600_c
   alpha,alpha-trehalose + 2 octadecanoate + tri-methyl-lignoceric-acid-TB <-> Tri-acyl trehalose + 3 H2O  (cytosol)

14318. MNXR143416_c
   alpha,alpha-trehalose + 2 octadecanoate + Tri-methyl lignoceric acid <-> Tri-acyl trehalose + 3 H2O  (cytosol)

14319. MNXR110932_c
   alpha,alpha-trehalose + alpha,alpha'-trehalose 6,6'-bismycolate <-> 2 alpha,alpha'-trehalose 6-mycolate  (cytosol)

14320. MNXR113385_c
   alpha,alpha-trehalose <-> Starch  (cytosol)

14321. MNXR114558_c
   Starch <-> cyclomaltodextrin  (cytosol)

14322. MNXR148022_c
   Maltodextrin <-> cyclomaltodextrin + H2O  (cytosol)

14323. MNXR147512_c
   alpha-D-glucose + Amylose <-> Starch + H2O  (cytosol)

14324. MNXR147514_c
   Starch <-> Amylose  (cytosol)

14325. MNXR147516_c
   alpha-D-glucose 1-phosphate + Amylose <-> Starch + phosphate  (cytosol)

14326. MNXR113856_c
   alpha,alpha-trehalose + NDP <-> D-glucose + an NDP-alpha-D-glucose  (cytosol)

14327. MNXR112491_c
   D-glucose + 4-hydroxybenzoate <-> 4-(beta-D-glucosyloxy)benzoate + H2O  (cytosol)

14328. MNXR173632_c
   beta-D-glucose + 4-hydroxybenzoate <-> 4-(beta-D-glucosyloxy)benzoate + H2O  (cytosol)

14329. MNXR173633_c
   alpha-D-glucose + 4-hydroxybenzoate <-> 4-(beta-D-glucosyloxy)benzoate + H2O  (cytosol)

14330. MNXR113135_c
   H(+) + D-glucose + 2-cis-(+)-abscisate <-> beta-D-glucopyranosyl cis-(+)-abscisate + H2O  (cytosol)

14331. MNXR166708_c
   H(+) + beta-D-glucose + 2-cis-(+)-abscisate <-> beta-D-glucopyranosyl cis-(+)-abscisate + H2O  (cytosol)

14332. MNXR173807_c
   H(+) + alpha-D-glucose + 2-cis-(+)-abscisate <-> beta-D-glucopyranosyl cis-(+)-abscisate + H2O  (cytosol)

14333. MNXR113340_c
   alpha-D-mannose 1-phosphate + D-glucose <-> 4-O-beta-D-mannopyranosyl-D-glucopyranose + phosphate  (cytosol)

14334. MNXR140541_c
   mannobiose <-> 4-O-beta-D-mannopyranosyl-D-glucopyranose  (cytosol)

14335. MNXR173882_c
   beta-D-glucose + alpha-D-mannose 1-phosphate <-> 4-O-beta-D-mannopyranosyl-D-glucopyranose + phosphate  (cytosol)

14336. MNXR173883_c
   alpha-D-glucose + alpha-D-mannose 1-phosphate <-> 4-O-beta-D-mannopyranosyl-D-glucopyranose + phosphate  (cytosol)

14337. MNXR176543_c
   alpha-D-mannose 1-phosphate + aldehydo-D-glucose <-> 4-O-beta-D-mannopyranosyl-D-glucopyranose + phosphate  (cytosol)

14338. MNXR113830_c
   D-glucose + tulipalin A <-> 6-tuliposide A  (cytosol)

14339. MNXR113907_c
   D-glucose + 26-desgluco-avenacoside B <-> avenacoside B + H2O  (cytosol)

14340. MNXR114513_c
   D-glucose + Tulipalin B <-> 6-tuliposide B  (cytosol)

14341. MNXR167500_c
   D-glucose + tulipalin B <-> 6-tuliposide B  (cytosol)

14342. MNXR115326_c
   D-glucose + 3 alpha-D-Xylp-(1->6)-D-Glcp <-> XXXG xyloglucan oligosaccharide + 3 H2O  (cytosol)

14343. MNXR115346_c
   alpha-D-xylosyl-(1->6)-beta-D-glucosyl- (1->4)-beta-D-glucose + alpha-D-Xyl-(1->6)-[alpha-D-Xyl-(1->6)-beta-D-Glc-(->4)]-beta-D-Glc <-> XXXG xyloglucan oligosaccharide + H2O  (cytosol)

14344. MNXR117526_c
   D-galactose + XXXG xyloglucan oligosaccharide <-> XXLG xyloglucan oligosaccharide + H2O  (cytosol)

14345. MNXR176402_c
   XXXG xyloglucan oligosaccharide + XLLG xyloglucan oligosaccharide + XLXG xyloglucan oligosaccharide + XXLG xyloglucan oligosaccharide <-> Xyloglucan + H2O  (cytosol)

14346. MNXR174337_c
   Xyloglucan-oligosaccharides <-> Xyloglucan + H2O  (cytosol)

14347. MNXR176362_c
   Xyloglucan-tetraose <-> Xyloglucan + H2O  (cytosol)

14348. MNXR185319_c
   alpha-L-fucose + beta-D-galactose + D-glucose + alpha-D-xylose <-> Xyloglucan  (cytosol)

14349. MNXR185334_c
   Xyloglucan + H2O <-> XLFG xyloglucan oligosaccharide + XXFG xyloglucan oligosaccharide + XLXG xyloglucan oligosaccharide  (cytosol)

14350. MNXR185168_c
   alpha-L-fucose + XLLG xyloglucan oligosaccharide <-> XLFG xyloglucan oligosaccharide + H2O  (cytosol)

14351. MNXR186222_c
   alpha-L-fucose + XXLG xyloglucan oligosaccharide <-> XXFG xyloglucan oligosaccharide + H2O  (cytosol)

14352. MNXR117527_c
   D-galactose + XXXG xyloglucan oligosaccharide <-> XLXG xyloglucan oligosaccharide + H2O  (cytosol)

14353. MNXR176404_c
   beta-D-galactose + XXXG xyloglucan oligosaccharide <-> XLXG xyloglucan oligosaccharide + H2O  (cytosol)

14354. MNXR176403_c
   beta-D-galactose + XXXG xyloglucan oligosaccharide <-> XXLG xyloglucan oligosaccharide + H2O  (cytosol)

14355. MNXR117528_c
   2 D-galactose + XXXG xyloglucan oligosaccharide <-> XLLG xyloglucan oligosaccharide + 2 H2O  (cytosol)

14356. MNXR176405_c
   2 beta-D-galactose + XXXG xyloglucan oligosaccharide <-> XLLG xyloglucan oligosaccharide + 2 H2O  (cytosol)

14357. MNXR174319_c
   beta-D-glucose + 3 alpha-D-Xylp-(1->6)-D-Glcp <-> XXXG xyloglucan oligosaccharide + 3 H2O  (cytosol)

14358. MNXR115362_c
   D-glucose + a non glucosylated D-glucose acceptor <-> Glycoside of aldohexose + H2O  (cytosol)

14359. MNXR115995_c
   D-glucose + NADP(+) <-> H(+) + 3-dehydro-D-glucose + NADPH  (cytosol)

14360. MNXR165012_c
   D-glucose + Acceptor <-> a reduced unknown two electron carrier + 3-dehydro-D-glucose  (cytosol)

14361. MNXR165164_c
   3-dehydro-D-glucose <-> 3-dehydrolevoglucosan + H2O  (cytosol)

14362. MNXR165163_c
   H(+) + NADH + 3-dehydrolevoglucosan <-> levoglucosan + NAD(+)  (cytosol)

14363. MNXR183798_c
   H(+) + D-glucose 6-phosphate + ADP <-> ATP + levoglucosan + H2O  (cytosol)

14364. MNXR192837_c
   cellobiosan + H2O <-> D-glucose + levoglucosan  (cytosol)

14365. MNXR116015_c
   alpha-D-galactose 6-phosphate + D-glucose <-> 2 H(+) + lactose 6-phosphate + H2O  (cytosol)

14366. MNXR148076_c
   alpha-D-galactose 6-phosphate + beta-D-glucose <-> 2 H(+) + lactose 6-phosphate + H2O  (cytosol)

14367. MNXR173377_c
   lactose 6-phosphate + Protein histidine <-> beta-lactose + Protein N(pi)-phospho-L-histidine  (cytosol)

14368. MNXR131694_c
   Sialyllactitol + beta-lactose <-> lactitol + (2S,4S,5R,6R)-5-Acetamido-2-[(2R,3S,4S,5R,6S)-3,5-dihydroxy-2-(hydroxymethyl)-6-[(2R,3S,4R,5R)-4,5,6-trihydroxy-2-(hydroxymethyl)oxan-3-yl]oxyoxan-4-yl]oxy-4-hydroxy-6-[(1R,2R)-1,2,3-trihydroxypropyl]oxane-2-carboxylic acid  (cytosol)

14369. MNXR172750_c
   beta-D-galactose + D-sorbitol <-> lactitol + H2O  (cytosol)

14370. MNXR131695_c
   lactobionate + (2S,4S,5R,6R)-5-Acetamido-2-[(2R,3S,4S,5R,6S)-3,5-dihydroxy-2-(hydroxymethyl)-6-[(2R,3S,4R,5R)-4,5,6-trihydroxy-2-(hydroxymethyl)oxan-3-yl]oxyoxan-4-yl]oxy-4-hydroxy-6-[(1R,2R)-1,2,3-trihydroxypropyl]oxane-2-carboxylic acid <-> Sialyllactobionic acid + beta-lactose  (cytosol)

14371. MNXR131696_c
   Sialyl-N-acetyllactosamine + beta-lactose <-> N-acetyl-beta-lactosamine + (2S,4S,5R,6R)-5-Acetamido-2-[(2R,3S,4S,5R,6S)-3,5-dihydroxy-2-(hydroxymethyl)-6-[(2R,3S,4R,5R)-4,5,6-trihydroxy-2-(hydroxymethyl)oxan-3-yl]oxyoxan-4-yl]oxy-4-hydroxy-6-[(1R,2R)-1,2,3-trihydroxypropyl]oxane-2-carboxylic acid  (cytosol)

14372. MNXR131531_c
   beta-D-galactose + N-acetyl-beta-lactosamine <-> alpha-D-galactosyl-1,3-beta-D-galactosyl-1,4-N-acetyl-D-glucosamine + H2O  (cytosol)

14373. MNXR148797_c
   H(+) + CMP + N-acetyl-alpha-neuraminyl-(2->6)-beta-D-galactosyl-(1->4)-N-acetyl-beta-D-glucosamine <-> CMP-N-acetyl-beta-neuraminate + N-acetyl-beta-lactosamine  (cytosol)

14374. MNXR121567_c
   CMP + ganglioside GT3 (d18:1(4E)) <-> CMP-N-acetyl-beta-neuraminate + ganglioside GD3 (d18:1(4E))  (cytosol)

14375. MNXR121568_c
   CMP + a ganglioside GD1c <-> CMP-N-acetyl-beta-neuraminate + a ganglioside GM1b  (cytosol)

14376. MNXR121569_c
   CMP + a ganglioside GM1b <-> CMP-N-acetyl-beta-neuraminate + ganglioside GA1 (d18:1(4E))  (cytosol)

14377. MNXR121573_c
   CMP + a ganglioside GM4 <-> CMP-N-acetyl-beta-neuraminate + a beta-D-galactosyl-N-acylsphingosine  (cytosol)

14378. MNXR121577_c
   CMP + ganglioside GP1c (d18:1(4E)) <-> CMP-N-acetyl-beta-neuraminate + ganglioside GQ1c (d18:1(4E))  (cytosol)

14379. MNXR121585_c
   CMP + N-acetyl-alpha-neuraminosyl-(2->3)-beta-D-galactosyl-(1->3)-[N-acetyl-alpha-neuraminosyl-(2->6)]-N-acetyl-beta-D-glucosaminyl-(1->3)-beta-D-galactosyl-(1->4)-beta-D-glucosyl-(1<->1')-N-acyl-sphing-4-enine <-> CMP-N-acetyl-beta-neuraminate + N-acetyl-alpha-neuraminosyl-(2->3)-beta-D-galactosyl-(1->3)-N-acetyl-beta-D-glucosaminyl-(1->3)-beta-D-galactosyl-(1->4)-beta-D-glucosyl-(1<->1')-N-acyl-sphing-4-enine  (cytosol)

14380. MNXR121586_c
   CMP + a neolactoside VIII(3)-alpha-NeuNAc-nLc8Cer(d18:1(4E)) <-> CMP-N-acetyl-beta-neuraminate + a neolactoside nLc8Cer(d18:1(4E))  (cytosol)

14381. MNXR121587_c
   CMP + alpha-Neu5Ac-(2->3)-beta-D-Gal-(1->4)-beta-D-GlcNAc-(1->3)-beta-D-Gal-(1->4)-beta-D-GlcNAc-(1->3)-beta-D-Gal-(1->4)-beta-D-Glc-(1<->1')-Cer <-> CMP-N-acetyl-beta-neuraminate + a neolactoside nLc6Cer(d18:1(4E))  (cytosol)

14382. MNXR121588_c
   CMP + alpha-Neu5Ac-(2->6)-beta-D-Gal-(1->4)-beta-D-GlcNAc-(1->3)-beta-D-Gal-(1->4)-beta-D-Glc-(1<->1')-Cer <-> CMP-N-acetyl-beta-neuraminate + a neolactoside nLc4Cer(d18:1(4E))  (cytosol)

14383. MNXR131605_c
   CMP + Unknown <-> CMP-N-acetyl-beta-neuraminate + NeuAc-alpha2->8NeuAc-alpha2->3Gal-beta1->4Glc-beta-FCHASE  (cytosol)

14384. MNXR131682_c
   CMP + Unknown <-> CMP-N-acetyl-beta-neuraminate + Colominic acid(non-reducing N- or O-acylneuraminyl residue)  (cytosol)

14385. MNXR134458_c
   CMP + Neu5Ac-alpha2->3Gal-beta1->4GlcNAc-beta1->3Gal-beta1->4Glc-beta1- >1'Cer <-> CMP-N-acetyl-beta-neuraminate + D-Galactosyl-1,4-N-acetyl-beta-D-glucosaminyl-1,3-beta-D-galactosyl- 1,4-beta-D-glucosylceramide  (cytosol)

14386. MNXR138837_c
   CMP + N-acetylneuraminosyl-D-galactosyl-N-acetyl-D-galactosaminyl-(N-acetylneuraminosyl)-D-galactosyl-D-glucosylceramide dianion <-> CMP-N-acetyl-beta-neuraminate + Ganglioside GM1  (cytosol)

14387. MNXR146471_c
   CMP + GT1b <-> CMP-N-acetyl-beta-neuraminate + GD1b  (cytosol)

14388. MNXR146473_c
   CMP + ganglioside GT1b (d18:1(4E)) <-> ganglioside GD1b (d18:1(4E)) + CMP-N-acetyl-beta-neuraminate  (cytosol)

14389. MNXR148879_c
   CMP + ganglioside GD1b (d18:1(4E)) <-> CMP-N-acetyl-beta-neuraminate + GM1  (cytosol)

14390. MNXR146474_c
   CMP + Alpha-N-acetylneuraminosyl-(2->3)-beta-D-galactosyl-(1->4)-N-acetyl-beta-D-glucosaminyl-(1->3)-beta-D-galactosyl-(1->4)-beta-D-glucosylceramide(1-) <-> CMP-N-acetyl-beta-neuraminate + Lactoneotetraosylceramide  (cytosol)

14391. MNXR146476_c
   CMP + a neolactoside IV(3)-alpha-NeuAc-nLc4Cer(d18:1(4E)) <-> CMP-N-acetyl-beta-neuraminate + a neolactoside nLc4Cer(d18:1(4E))  (cytosol)

14392. MNXR146481_c
   CMP + ganglioside GQ1b alpha (d18:1(4E)) <-> CMP-N-acetyl-beta-neuraminate + GT1b  (cytosol)

14393. MNXR146483_c
   CMP + GD1c <-> CMP-N-acetyl-beta-neuraminate + GM1b  (cytosol)

14394. MNXR146485_c
   CMP + 3',8'-LD1 <-> CMP-N-acetyl-beta-neuraminate + Alpha-N-acetylneuraminosyl-(2->3)-beta-D-galactosyl-(1->4)-N-acetyl-beta-D-glucosaminyl-(1->3)-beta-D-galactosyl-(1->4)-beta-D-glucosylceramide(1-)  (cytosol)

14395. MNXR147162_c
   CMP-N-acetyl-beta-neuraminate <-> Colominic acid(non-reducing N- or O-acylneuraminyl residue)  (cytosol)

14396. MNXR147163_c
   CMP-N-acetyl-beta-neuraminate <-> Colominate  (cytosol)

14397. MNXR148177_c
   CMP + 1,2-diacyl-3-[3-(N-acetyl-alpha-D-neuraminyl)-beta-D-galactosyl]-sn-glycerol <-> CMP-N-acetyl-beta-neuraminate + 1,2-Diacyl-3-beta-D-galactosyl-sn-glycerol  (cytosol)

14398. MNXR148178_c
   CMP + 1,2-diacyl-3-[3-(N-acetyl-alpha-D-neuraminyl)-beta-D-galactosyl]-sn-glycerol <-> CMP-N-acetyl-beta-neuraminate + MGDG  (cytosol)

14399. MNXR148188_c
   CMP + ganglioside GM3 (d18:1(4E)) <-> CMP-N-acetyl-beta-neuraminate + LacCer  (cytosol)

14400. MNXR148191_c
   CMP + N-acetyl-alpha-neuraminyl-(2->6)-beta-D-galactosyl-(1->4)-beta-D-glucosyl-(1<->1)-ceramide <-> CMP-N-acetyl-beta-neuraminate + LacCer  (cytosol)

14401. MNXR148815_c
   CMP + ganglioside GD3 (d18:1(4E)) <-> CMP-N-acetyl-beta-neuraminate + ganglioside GM3 (d18:1(4E))  (cytosol)

14402. MNXR148827_c
   CMP + an N-acetyl-alpha-neuraminyl-(2->3)-beta-D-galactosyl-(1->3)-N-acetyl-alpha-D-galactosaminyl derivative <-> CMP-N-acetyl-beta-neuraminate + a beta-D-galactosyl-(1->3)-N-acetyl-alpha-D-galactosaminyl derivative  (cytosol)

14403. MNXR148828_c
   CMP + alpha-N-Acetylneuraminyl-2,3-beta-D-galactosyl-1,3-N-acetyl-alpha-D- galactosaminyl-R <-> CMP-N-acetyl-beta-neuraminate + beta-D-Galactosyl-1,3-N-acetyl-D-galactosaminyl-R  (cytosol)

14404. MNXR148831_c
   CMP + alpha-N-Acetylneuraminyl-2,3-beta-D-galactosyl-1,4-N-acetyl-D-glucosaminyl-glycoprotein <-> CMP-N-acetyl-beta-neuraminate + beta-D-Galactosyl-1,4-N-acetyl-D-glucosaminyl-glycoprotein  (cytosol)

14405. MNXR148832_c
   CMP + an N-acetyl-alpha-neuraminyl-(2->3)-beta-D-galactosyl-(1->4)-N-acetyl-beta-D-glucosaminyl derivative <-> CMP-N-acetyl-beta-neuraminate + beta-D-Galactosyl-1,4-N-acetyl-D-glucosaminyl-glycoprotein  (cytosol)

14406. MNXR148846_c
   CMP + GM2 <-> CMP-N-acetyl-beta-neuraminate + ganglioside GA2 (d18:1(4E))  (cytosol)

14407. MNXR148850_c
   CMP + GD2 <-> N-Acetyl-D-galactosaminyl-(N-acetylneuraminyl)-D-galactosyl-D-glucosylceramide + CMP-N-acetyl-beta-neuraminate  (cytosol)

14408. MNXR189973_c
   UDP-N-acetyl-alpha-D-galactosamine + ganglioside GM3 (d18:1(4E)) <-> UDP + N-Acetyl-D-galactosaminyl-(N-acetylneuraminyl)-D-galactosyl-D-glucosylceramide  (cytosol)

14409. MNXR189976_c
   CMP + N-Acetyl-D-galactosaminyl-(N-acetylneuraminyl)-D-galactosyl-D-glucosylceramide <-> CMP-N-acetyl-beta-neuraminate + ganglioside GA2 (d18:1(4E))  (cytosol)

14410. MNXR148852_c
   CMP + GD2 <-> CMP-N-acetyl-beta-neuraminate + GM2  (cytosol)

14411. MNXR148873_c
   CMP + GM1 <-> CMP-N-acetyl-beta-neuraminate + ganglioside GA1 (d18:1(4E))  (cytosol)

14412. MNXR148876_c
   CMP + GD1a <-> CMP-N-acetyl-beta-neuraminate + GM1  (cytosol)

14413. MNXR149130_c
   CMP + ganglioside GQ1b (d18:1(4E)) <-> CMP-N-acetyl-beta-neuraminate + ganglioside GT1a (d18:1(4E))  (cytosol)

14414. MNXR149133_c
   CMP + ganglioside GQ1b (d18:1(4E)) <-> CMP-N-acetyl-beta-neuraminate + ganglioside GT1b (d18:1(4E))  (cytosol)

14415. MNXR152785_c
   CTP + N-acetylneuraminate <-> diphosphate + CMP-N-acetyl-beta-neuraminate  (cytosol)

14416. MNXR158377_c
   Monosialylgalactosylgloboside + CMP <-> CMP-N-acetyl-beta-neuraminate + Galactosylgloboside (homo sapiens)  (cytosol)

14417. MNXR158379_c
   CMP + GD1a (homo sapiens) <-> CMP-N-acetyl-beta-neuraminate + GM1b (homo sapiens)  (cytosol)

14418. MNXR158384_c
   CMP + GD2 (homo sapiens) <-> Ganglioside GM2 (homo sapiens) + CMP-N-acetyl-beta-neuraminate  (cytosol)

14419. MNXR158149_c
   Ganglioside GM2 (homo sapiens) + H2O <-> N-acetyl-D-galactosamine + Ganglioside GM3 (homo sapiens)  (cytosol)

14420. MNXR148583_c
   N-acetyl-D-galactosamine + Globoside <-> Forssman antigen, IV3GalNAca-Gb4Cer + H2O  (cytosol)

14421. MNXR148580_c
   UDP + Forssman antigen, IV3GalNAca-Gb4Cer <-> UDP-N-acetyl-D-galactosamine + Globoside  (cytosol)

14422. MNXR109951_c
   UDP + G00158 <-> UDP-N-acetyl-D-galactosamine + G00157  (cytosol)

14423. MNXR109954_c
   UDP + G00160 <-> UDP-N-acetyl-D-galactosamine + G00159  (cytosol)

14424. MNXR109956_c
   UDP + G00161 <-> UDP-N-acetyl-D-galactosamine + G00180  (cytosol)

14425. MNXR109962_c
   UDP + GT2 <-> UDP-N-acetyl-D-galactosamine + GT3  (cytosol)

14426. MNXR110046_c
   UDP + Type IA glycolipid <-> UDP-N-acetyl-D-galactosamine + IV2Fuc-Lc4Cer  (cytosol)

14427. MNXR110055_c
   UDP + Type II A antigen <-> UDP-N-acetyl-D-galactosamine + IV2Fuc-nLc4Cer  (cytosol)

14428. MNXR110058_c
   UDP + Type IIIAb <-> UDP-N-acetyl-D-galactosamine + G00074  (cytosol)

14429. MNXR110060_c
   UDP + G00072 <-> UDP-N-acetyl-D-galactosamine + VI2Fuc-nLc6  (cytosol)

14430. MNXR111212_c
   UDP + Sda antigen <-> Sda antigen - related compound + UDP-N-acetyl-D-galactosamine  (cytosol)

14431. MNXR183203_c
   UDP-N-acetyl-alpha-D-galactosamine + Sda antigen - related compound <-> UDP + Sda antigen  (cytosol)

14432. MNXR111213_c
   UDP + G05309 <-> G00388 + UDP-N-acetyl-D-galactosamine  (cytosol)

14433. MNXR111214_c
   UDP + G00704 <-> UDP-N-acetyl-D-galactosamine + G05309  (cytosol)

14434. MNXR111216_c
   UDP + G13023 <-> UDP-N-acetyl-D-galactosamine + G00025  (cytosol)

14435. MNXR111217_c
   UDP + G13024 <-> G01977 + UDP-N-acetyl-D-galactosamine  (cytosol)

14436. MNXR111391_c
   G01977 + sulfate <-> G01945 + H2O  (cytosol)

14437. MNXR111392_c
   D-galactose + G13073 <-> G01977 + H2O  (cytosol)

14438. MNXR111218_c
   UDP + G13025 <-> G01941 + UDP-N-acetyl-D-galactosamine  (cytosol)

14439. MNXR114619_c
   UDP + iGb4-Cer <-> iGb3-Cer + UDP-N-acetyl-D-galactosamine  (cytosol)

14440. MNXR114618_c
   UDP + iGb3-Cer <-> Lactosylceramide + UDP-D-galactose  (cytosol)

14441. MNXR110035_c
   D-galactose + Lactosylceramide <-> McOse3Cer + H2O  (cytosol)

14442. MNXR183079_c
   D-galactose + LacCer <-> McOse3Cer + H2O  (cytosol)

14443. MNXR148112_c
   UDP + Lactosylceramide <-> Glucosylceramide + UDP-D-galactose  (cytosol)

14444. MNXR148115_c
   D-galactose + Glucosylceramide <-> Lactosylceramide + H2O  (cytosol)

14445. MNXR148184_c
   UDP + Globotriaosylceramide <-> Lactosylceramide + UDP-D-galactose  (cytosol)

14446. MNXR148187_c
   CMP + GM3 <-> CMP-N-acetylneuraminate + Lactosylceramide  (cytosol)

14447. MNXR109935_c
   CMP + G00251 <-> G00393 + CMP-N-acetylneuraminate  (cytosol)

14448. MNXR182993_c
   CMP + G00251 <-> CMP-N-acetyl-beta-neuraminate + G00393  (cytosol)

14449. MNXR158385_c
   CMP + GT1b (homo sapiens) <-> CMP-N-acetyl-beta-neuraminate + GD1a (homo sapiens)  (cytosol)

14450. MNXR158386_c
   CMP + GQ1b (homo sapiens) <-> CMP-N-acetyl-beta-neuraminate + GT1a (homo sapiens)  (cytosol)

14451. MNXR158391_c
   Paragloboside + CMP-N-acetyl-beta-neuraminate <-> CMP + Sialyl-3-paragloboside  (cytosol)

14452. MNXR99749_c
   GDP + IV3-a-NeuAc,III3-a-Fuc-nLc4Cer <-> GDP-beta-L-fucose + Sialyl-3-paragloboside  (cytosol)

14453. MNXR157933_c
   GDP-N-acetyl-alpha-D-perosamine + Cytoplasmic O antigen group O:30 partial repeat unit (1) on undecaprenyl diphosphate carrier + GDP-beta-L-fucose <-> Periplasmic O antigen group O:30 repeat unit on undecaprenyl diphosphate carrier + 2 GDP  (cytosol)

14454. MNXR159902_c
   Periplasmic O antigen group O:30 polysaccharide with a short chain length (15 repeat units) + 4 undecaprenyl diphosphate <-> 5 Periplasmic O antigen group O:30 repeat unit on undecaprenyl diphosphate carrier  (cytosol)

14455. MNXR160032_c
   Periplasmic O antigen group O:55 polysaccharide with a short chain length (15 repeat units) + 4 undecaprenyl diphosphate <-> 5 Periplasmic O antigen group O:30 repeat unit on undecaprenyl diphosphate carrier  (cytosol)